Fatty acid oxidation in Bacillus pumilus ATCC 7061
Subsystem of AGORA2 Bacillus pumilus ATCC 7061, a genome-scale metabolic model of Bacillus pumilus ATCC 7061, version 2.01. It holds 8 reactions and 10 genes.

- Acetyl-CoA + Butanoyl-CoA ⇌ 3-Oxohexanoyl-CoA + CoA in the cytosol. acetyl-CoA C-acyltransferase (butanoyl-CoA) (r) (EC 2.3.1.16), encoded by g.2139.peg.1922 or (g.2139.peg.554 or g.2139.peg.2711) or (g.2139.peg.2711 or g.2139.peg.554).
- Acetyl-CoA + Hexanoyl-CoA (n-C6:0CoA) ⇌ 3-Oxooctanoyl-CoA + CoA in the cytosol. acetyl-CoA C-acyltransferase (hexanoyl-CoA) (r) (EC 2.3.1.16), encoded by g.2139.peg.1922 or (g.2139.peg.554 or g.2139.peg.2711).
- Acetyl-CoA + Octanoyl-CoA (n-C8:0CoA) ⇌ 3-Oxodecanoyl-CoA + CoA in the cytosol. acetyl-CoA C-acyltransferase (octanoyl-CoA) (r) (EC 2.3.1.16), encoded by g.2139.peg.1922 or (g.2139.peg.2711 or g.2139.peg.554).
- Acetyl-CoA + Decanoyl-CoA (n-C10:0CoA) ⇌ 3-Oxododecanoyl-CoA + CoA in the cytosol. acetyl-CoA C-acyltransferase (decanoyl-CoA) (r) (EC 2.3.1.16), encoded by g.2139.peg.1922 or (g.2139.peg.554 or g.2139.peg.2711).
- Acetyl-CoA + Dodecanoyl-CoA (n-C12:0CoA) ⇌ 3-Oxotetradecanoyl-CoA + CoA in the cytosol. acetyl-CoA C-acyltransferase (dodecanoyl-CoA) (r) (EC 2.3.1.16), encoded by g.2139.peg.1922 or (g.2139.peg.554 or g.2139.peg.2711).
- Acetyl-CoA + Tetradecanoyl-CoA (n-C14:0CoA) ⇌ 3-oxopalmitoyl-CoA(4-) + CoA in the cytosol. acetyl-CoA C-acyltransferase (tetradecanoyl-CoA) (r) (EC 2.3.1.16), encoded by g.2139.peg.1922 or (g.2139.peg.2711 or g.2139.peg.554).
- acyl carrier protein + Acetyl-CoA ⇌ Acetyl-ACP + CoA in the cytosol. Acetyl Coenzyme A Acp Transacylase (EC 2.3.1.38), encoded by g.2139.peg.3044 and (g.2139.peg.2251 or g.2139.peg.3327).
- acyl carrier protein + Malonyl-CoA ⇌ CoA + Malonyl-[acyl-carrier protein] in the cytosol. Malonyl Coenzyme A-Acp Transacylase (EC 2.3.1.85), encoded by g.2139.peg.833 or g.2139.peg.2603 or g.2139.peg.535 or g.2139.peg.956.